Path2Models BMID000000140928: D-Glutamine and D-glutamate metabolism
Organism: Prochlorococcus marinus (strain NATL2A)
6 reactions and 5 genes.
The model assigns no subsystems; reactions are grouped by the KEGG pathway of their KEGG reaction, so a group may be only a fragment of its pathway. Arrows are two-way because the pipeline did not curate directions.

1. UDP-N-acetylmuramoyl-L-alanine:D-glutamate ligase(ADP-forming) (MNXR5205_i), EC 6.3.2.9
   H(+) + ADP + phosphate + UDP-N-acetylmuramoyl-L-alanyl-D-glutamate(4-) <-> UDP-N-acetylmuramoyl-L-alaninate(3-) + ATP + D-glutamate  (intracellular)
   Genes: PMN2A_0929

2. glutamate racemase (MNXR31606_i), EC 5.1.1.3
   L-glutamate <-> D-glutamate  (intracellular)
   Genes: PMN2A_0054

3. UDP-N-acetylmuramate:L-alanine ligase (ADP-forming) (MNXR55986_i), EC 6.3.2.8
   H(+) + UDP-N-acetylmuramoyl-L-alaninate(3-) + ADP + phosphate <-> ATP + L-alanine zwitterion + UDP-N-acetyl-alpha-D-muramate  (intracellular)
   Genes: PMN2A_1349

4. L-Glutamine amidohydrolase (MNXR32746_i), EC 1.4.1.13, 1.4.7.1, 3.5.1.2, 3.5.1.38, 4.3.3.6, 6.3.5.4, 6.3.5.5
   H2O + L-glutamine zwitterion <-> NH4(+) + L-glutamate  (intracellular)
   Genes: PMN2A_0141

5. L-glutamate:NAD+ oxidoreductase (deaminating) (MNXR32818_i), EC 1.4.1.2, 1.4.1.3, 1.4.1.4
   H2O + NAD(+) + L-glutamate <-> H(+) + NADH(2-) + NH4(+) + 2-oxoglutarate  (intracellular)
   Genes: PMN2A_0106

6. L-Glutamate:NADP+ oxidoreductase (deaminating) (MNXR33333_i), EC 1.4.1.13, 1.4.1.2, 1.4.1.3, 1.4.1.4
   H2O + NADP(+) + L-glutamate <-> H(+) + NH4(+) + 2-oxoglutarate + NADPH  (intracellular)
   Genes: PMN2A_0106

Genes: PMN2A_1349, PMN2A_0929, PMN2A_0054, PMN2A_0141, PMN2A_0106